One subsystem of filtered-Reactions.tbl (DriesClose/Validation-PaRMMoSaHN), a genome-scale metabolic model of an organism or community that the file does not name: 4 reactions and 3 genes.

1. Ethanol:NADP+ oxidoreductase, EC 1.1.1.2
   NADP + Ethanol <=> H+ + NADPH + Acetaldehyde  (cytosol)
   Genes: HFBJIN_09995 or HFBJIN_12605
   KEGG R00746; MetaNetX MNXR95726

2. Glycerol:NADP+ oxidoreductase, EC 1.1.1.2
   NADP + Glycerol <=> H+ + NADPH + D-Glyceraldehyde  (cytosol)
   Genes: HFBJIN_09995 or HFBJIN_12605 or HFBJIN_19080
   KEGG R01041; MetaNetX MNXR95711

3. indole-3-ethanol:NADP+ oxidoreductase, EC 1.1.1.2
   NADP + Tryptophol <=> H+ + NADPH + Indoleacetaldehyde  (cytosol)
   Genes: HFBJIN_09995 or HFBJIN_12605
   KEGG R02680; MetaNetX MNXR107662

4. 6-Hydroxyhexanoate:NADP+ oxidoreductase, EC 1.1.1.2
   NADP + 6-Hydroxyhexanoate <=> H+ + NADPH + 6-Oxohexanoate  (cytosol)
   Genes: HFBJIN_09995 or HFBJIN_12605
   KEGG R05231; MetaNetX MNXR109407

Subsystem: erythritol biosynthesis I